Cupriavidus_necator_Comp2GPR (vttresearch/Comp2GPR), a genome-scale metabolic model of Cupriavidus necator: subsystems with one or two reactions (part 1 of 2)
The model file names no subsystems; reactions are grouped by the subsystem or pathway that their identifiers have in BiGG, VMH, KEGG or MetaCyc, so a group may be only a fragment of its pathway.

Aromatic Acid Breakdown
- 3,4-dihydroxyphenylacetaldehyde + NAD+ + H2O <-> (3,4-dihydroxyphenyl)acetate + 2 H+ + NADH in the cytosol. RXN6666-5 (EC 1.2.1.3), encoded by h16_B0833 or h16_A1495 or h16_A0232 or h16_B2444 or h16_B0322 or h16_A0745 or h16_B0212 or h16_B0421 or h16_B1751 or h16_B0737 or h16_A1114 or exaC or h16_B1735 or h16_B1534.

2-oxoglutarate decarboxylation to succinyl-CoA
- NAD+ + Oxo_glutarate_dehydrogenase_DH_lipoyl <-> H+ + NADH + Oxo_glutarate_dehydrogenase_lipoyl in the cytosol. RXN-7716 (EC 1.8.1.4), encoded by (pdhL and odhB and odhA) or odhL or lpdaA or h16_B1098.
- H+ + 2-oxoglutarate + Oxo_glutarate_dehydrogenase_lipoyl <-> Oxo_glutarate_dehydro_suc_DH_lipoyl + CO2 in the cytosol. 2OXOGLUTDECARB-RXN (EC 1.2.4.2), encoded by pdhL and odhA and odhB.

Glyoxylate Metabolism
- H2O + formamide -> ammonium + formate in the cytosol. FORMAMIDASE-RXN (EC 3.5.1.49), encoded by aimE or fmdR or fmdA1 or fmdA2.
- H2O + 2-phosphoglycolate -> glycolate + phosphate in the cytosol. GPH-RXN (EC 3.1.3.18), encoded by h16_A0174 or gph or cbbZ2 or cbbZp.

L-arginine degradation VIII (arginine oxidase pathway)
- oxygen + L-arginine + H2O -> hydrogen peroxide + 5-guanidino-2-oxopentanoate + ammonium in the cytosol. ARG-OXIDATION-RXN (EC 1.4.3.25), encoded by lao2 or lao1.

Cysteine metabolism;Sulfur metabolism
- L-serine + acetyl-CoA -> coenzyme A + O-acetyl-L-serine in the cytosol. SERINE-O-ACETTRAN-RXN (EC 2.3.1.30), encoded by cysE.

Folate Metabolism
- NAD+ + glycolaldehyde + H2O <-> 2 H+ + NADH + glycolate in the cytosol. GLYCOLALD-DEHYDROG-RXN (EC 1.2.1.21), no gene assigned.

Glyoxylate metabolism;Pyruvate metabolism
- acetyl-CoA + H2O + glyoxylate -> (S)-malate + coenzyme A + H+ in the cytosol. MALSYN-RXN (EC 2.3.3.9), encoded by aceB.

beta-alanine biosynthesis II
- coenzyme A + ATP + propanoate -> diphosphate + propanoyl-CoA + AMP in the cytosol. PROPIONATE--COA-LIGASE-RXN (EC 6.2.1.17), encoded by prpE.

peptidoglycan biosynthesis III (mycobacteria)
- UDP-N-acetyl-α-D-glucosamine + decaprenyl-diphospho-N-acetylmuramoyl-pentapeptide <-> H+ + UDP + decaprenyl-pyrophosphoryl-(N-acetylglucosamine)-N-acetylmuramyl-(pentapeptide) in the cytosol. RXN-11029 (EC 2.4.1.227), encoded by murG.
- 2 ditrans,octacis-undecaprenyldiphospho-[(N-acetyl-β-D-glucosaminyl)-(1,4)-]-N-acetyl-α-D-muramoyl-L-alanyl-γ-D-glutamyl-meso-2,6-diaminopimeloyl-D-alanyl-D-alanine -> LIPIDII + di-trans,octa-cis-undecaprenyl diphosphate in the cytosol. 2.4.1.129-RXN, encoded by Q0K6M9 and Q0K6M3 and Q0K6M8 and ftsI1 and Q0KDL9.

Taurine and hypotaurine metabolism
- phosphate + sulfoacetaldehyde -> H+ + acetyl phosphate + sulfite in the cytosol. RXN-2364 (EC 2.3.3.15), encoded by xsc.

Selenocompound metabolism
- 5-methyltetrahydropteroyl tri-L-glutamate + seleno-L-homocysteine -> L-selenomethionine + tetrahydropteroyl tri-L-glutamate in the cytosol. RXN-12730 (EC 2.1.1.14), encoded by metE.
- 2 H+ + selenate + ATP <-> adenosine 5'-phosphoselenate + diphosphate in the cytosol. RXN-12720 (EC 2.7.7.4), encoded by (cysH2 and cysN2) or (cysN1 and cysD).

methylphosphonate degradation II
- α-D-ribose-1-methylphosphonate 5-phosphate -> 5-phospho-α-D-ribose 1,2-cyclic phosphate + methane in the cytosol. RXN0-6734 (EC 4.7.1.1), encoded by phnH1.

Cofactor and Prosthetic Group Biosynthesis, Pantothenate and CoA Biosynthesis
- H+ + ATP + 4'-phosphopantetheine <-> 3'-dephospho-CoA + diphosphate in the cytosol. PANTEPADENYLYLTRAN-RXN (EC 2.7.7.3), encoded by h16_A0367.

toluene degradation V (aerobic) (via toluene-cis-diol)
- 3-methylcatechol + oxygen -> H+ + 2-hydroxy-6-oxohepta-2,4-dienoate in the cytosol. RXN-11218, encoded by h16_B0546.

thiazole component of thiamine diphosphate biosynthesis I
- Sulfur_Carrier_Proteins_ThiI + L-cysteine -> Sulfurylated_ThiI + L-alanine in the cytosol. RXN-9787 (EC 2.8.1.7), encoded by iscS or h16_B0494 or sufS or h16_B0136.

Nucleic acid degradation
- CMP + H2O <-> cytidine + phosphate in the cytosol. RXN-14026 (EC 3.1.3.91), encoded by h16_A3563.

Butanoate metabolism
- H2O + (R)-3-((R)-3-hydroxybutanoyloxy)-butanoate -> 2 (R)-3-hydroxybutanoate + H+ in the cytosol. HYDROXYBUTYRATE-DIMER-HYDROLASE-RXN (EC 3.1.1.22), encoded by phaY1 or phaY2.
- (R)-3-hydroxybutanoate + NAD+ <-> H+ + NADH + acetoacetate in the cytosol. 3-HYDROXYBUTYRATE-DEHYDROGENASE-RXN (EC 1.1.1.30), encoded by h16_A1334 or h16_A1814.

methyl ketone biosynthesis (engineered)
- Butyrate + coenzyme A + ATP -> diphosphate + AMP + butanoyl-CoA in the cytosol. BUTYRATE--COA-LIGASE-RXN, no gene assigned.

Primary bile acid biosynthesis
- (25R)-3α,7α,12α-trihydroxy-5β-cholestanoyl-CoA <-> (25S)-3α,7α,12α-trihydroxy-5β-cholestanoyl-CoA in the cytosol. RXN-9797 (EC 5.1.99.4), encoded by caiB or h16_A2145.
- (25R)-3α,7α-dihydroxy-5β-cholestanoyl-CoA <-> (25S)-3α,7α-dihydroxy-5β-cholestanoyl-CoA in the cytosol. RXN-9845 (EC 5.1.99.4), encoded by h16_A2145 or caiB.

UREA CYCLE
- spermine + acetyl-CoA -> N1-acetylspermine + coenzyme A + H+ in the cytosol. RXN-9939 (EC 2.3.1.57), encoded by h16_A3549.
- 2 H+ + urea + H2O <-> CO2 + 2 ammonium in the cytosol. UREASE-RXN (EC 3.5.1.5), encoded by ureB and ureA and ureC.

chlorosalicylate degradation
- 2 H+ + oxygen + 5-chlorosalicylate + NADH -> 4-chlorocatechol + CO2 + NAD+ + H2O in the cytosol. RXN-9914 (EC 1.14.13.1), encoded by h16_B0750 or h16_B0876 or h16_A1785.
- 2 H+ + oxygen + NADH + 4-chlorosalicylate -> 4-chlorocatechol + CO2 + NAD+ + H2O in the cytosol. RXN-9912 (EC 1.14.13.1), encoded by h16_B0750 or h16_B0876 or h16_A1785.

Arginine and proline metabolism;Urea cycle and metabolism of amino groups
- L-citrulline + ATP + L-aspartate -> diphosphate + L-arginino-succinate + AMP + H+ in the cytosol. ARGSUCCINSYN-RXN (EC 6.3.4.5), encoded by argG.

4-hydroxybenzoate biosynthesis III (plants)
- 3S-(4-hydroxyphenyl)-3-hydroxy-propanoyl-CoA -> H2O + (E)-4-coumaroyl-CoA in the cytosol. RXN-11244, encoded by (phaA and h16_B0724) or (h16_A3307 and h16_A3311) or (h16_B1188 and crt) or h16_A1885 or h16_B0987 or h16_B2534 or h16_B0382 or h16_A2138 or (h16_B1741 and h16_B1742) or h16_B1738 or h16_A0142 or h16_A0464 or h16_A0461 or h16_A0179 or h16_A0100 or h16_A0810 or h16_A1889 or h16_B1773 or h16_A1716 or h16_B2478 or h16_A1526 or (h16_B0659 and h16_B0657) or h16_B0402 or h16_A2258 or h16_B0389 or h16_B0365 or h16_B1439 or (h16_A0865 and h16_A0873) or h16_A1719 or h16_B0756 or h16_A1699 or h16_B2156 or h16_A2979 or h16_B1914 or h16_A1101 or (h16_A3594 and h16_A3593) or h16_A3201 or h16_A1410 or h16_A1832 or h16_B1346 or h16_B0848 or h16_B0915 or abmC or (h16_B0419 and h16_B0420) or h16_B0698 or h16_A2291 or h16_B1905.
- 3S-(4-hydroxyphenyl)-3-hydroxy-propanoyl-CoA + NAD+ -> H+ + NADH + 3-(4-hydroxyphenyl)-3-oxo-propanoyl-CoA in the cytosol. RXN-11245 (EC 1.1.1.35), encoded by h16_A0602 or abmB or h16_B0388 or h16_B1652.

Aromatic Compound degradation
- benzaldehyde + NAD+ + H2O -> benzoate + 2 H+ + NADH in the cytosol. BENZALDEHYDE-DEHYDROGENASE-NAD+-RXN (EC 1.2.1.28), encoded by h16_A1772.
- coenzyme A + benzoate + ATP -> benzoyl-CoA + AMP + diphosphate in the cytosol. BENZOATE--COA-LIGASE-RXN (EC 6.2.1.25), encoded by h16_B1918 or h16_A1412.

2,4-dinitrotoluene degradation
- coenzyme A + NAD+ + H2O + CPD_12179 -> propanoyl-CoA + hydrogencarbonate + H+ + NADH in the cytosol. 1.2.1.27-RXN, encoded by mmsA1 or mmsA3 or mmsA2.

Membrane Lipid Metabolism
- lauroyl-CoA + acetyl-CoA -> 3-oxo-myristoyl-CoA + a coenzyme-A group in the cytosol. RXN-14268 (EC 2.3.1.16), encoded by (pcaF and A0AAE6DG15) or h16_B0378 or h16_B0390 or paaJ or h16_A1290.
- MALONYL_ACP + acetyl-CoA + H+ -> CO2 + Acetoacetyl_ACPs + coenzyme A in the cytosol. 2.3.1.180-RXN, encoded by fabH.

methylsalicylate degradation
- 5-methylsalicylate + 2 H+ + oxygen + NADH -> 4-methylcatechol + CO2 + NAD+ + H2O in the cytosol. RXN-10079 (EC 1.14.13.1), encoded by h16_B0750 or h16_B0876 or h16_A1785.
- methylsalicylate + H2O -> H+ + methanol + salicylate in the cytosol. RXNQT-4366 (EC 3.1.1.1), encoded by h16_A0617 or h16_B1155 or h16_A2163 or h16_B0287.

peptidoglycan biosynthesis IV (Enterococcus faecium)
- 2 ditrans,octacis-undecaprenyldiphospho-N-acetyl-(N-acetylglucosaminyl)muramoyl-L-alanyl-γ-D-isoglutaminyl-N-(β-D-asparaginyl)-L-lysyl-D-alanyl-D-alanine -> H+ + di-trans,octa-cis-undecaprenyl diphosphate + a peptidoglycan dimer (E. faeciums) in the cytosol. RXN-11350 (EC 2.4.1.129), encoded by Q0K6M9 and Q0K6M3 and Q0K6M8 and ftsI1 and Q0KDL9.
- 2 a peptidoglycan dimer (E. faeciums) + H+ -> a peptidoglycan tetramer with a D,D cross-link (Enterococcus faecium) + D-alanine in the cytosol. RXN-11351 (EC 3.4.16.4), encoded by dacB or dac or h16_A1386.

Xylene degradation
- 4-methylcatechol + oxygen -> H+ + (2Z,4E)-2-hydroxy-5-methyl-6-oxohexa-2,4-dienoate in the cytosol. RXN-11219 (EC 1.13.11.2), encoded by h16_B0546.

Biosynthesis of unsaturated fatty acids
- H2O + (5Z,8Z,11Z,14Z,17Z)-icosapentaenoyl-CoA -> coenzyme A + H+ + (5Z,8Z,11Z,14Z,17Z)-icosapentaenoate in the cytosol. RXN-13430 (EC 3.1.2.2), encoded by h16_A1500.
- H2O + dihomo γ-linolenoyl-CoA -> coenzyme A + H+ + di-homo-γ-linolenate in the cytosol. RXN-13435 (EC 3.1.2.2), encoded by h16_A1500.

L-tryptophan degradation V (side chain pathway)
- indole-3-glycol + NAD+ -> H+ + NADH + indole-3-glycol aldehyde in the cytosol. RXN-5424 (EC 1.1.1.1), encoded by h16_A1591 or (PHG229 and PHG230) or h16_B1745 or h16_B0517 or adhP or h16_A3330 or h16_A0861 or h16_B2470 or h16_B1699 or adh or rplK.

6-hydroxymethyl-dihydropterin diphosphate biosynthesis II (Methanocaldococcus)
- H2O + GTP -> diphosphate + formate + H+ + 7,8-dihydroneopterin 2',3'-cyclic phosphate in the cytosol. RXN-10063 (EC 3.5.4.39), encoded by h16_A2731.

Glutamate metabolism;Nitrogen metabolism
- L-glutamate + ATP + ammonium -> phosphate + ADP + L-glutamine + H+ in the cytosol. GLUTAMINESYN-RXN (EC 6.3.1.2), encoded by glnA1 or glnA2 or glnA3.

ROS Detoxification
- 2 H+ + 2 superoxide -> hydrogen peroxide + oxygen in the cytosol. SUPEROX-DISMUT-RXN (EC 1.15.1.1), encoded by h16_B1110 or sodA.
- 2 hydrogen peroxide -> 2 H2O + oxygen in the cytosol. CATAL-RXN (EC 1.11.1.6), encoded by katE1 or katE2 or katG.

nicotine degradation IV
- oxygen + (S)-nicotine + NADPH -> NADP+ + nicotine-1'-N-oxide + H2O in the cytosol. RXN66-81 (EC 1.14.13.8), encoded by h16_A2109.

2-hydroxybiphenyl degradation
- 2-hydroxy-6-oxo-6-phenylhexa-2,4-dienoate <-> 2,6-dioxo-6-phenylhexa-3-enoate in the cytosol. RXN-13319, no gene assigned.

fluoroacetate and fluorothreonine biosynthesis
- fluoroacetaldehyde + NAD+ + H2O <-> fluoroacetate + 2 H+ + NADH in the cytosol. RXN-11746 (EC 1.2.1.69), no gene assigned.
- fluoroacetaldehyde + L-threonine <-> 4-fluorothreonine + acetaldehyde in the cytosol. RXN-11747 (EC 2.2.1.8), no gene assigned.

beta-Alanine metabolism
- L-alanine + 3-oxopropanoate <-> β-alanine + pyruvate in the cytosol. 2.6.1.18-RXN, encoded by aptA.
- β-alanine + 2-oxoglutarate <-> L-glutamate + 3-oxopropanoate in the cytosol. RXN-2901, encoded by gabT.

Insect hormone biosynthesis
- NAD+ + H2O + (2E,6E)-farnesal -> (2E,6E)-farnesoate + 2 H+ + NADH in the cytosol. RXN-11619 (EC 1.2.1.94), encoded by h16_B0833 or h16_A1495 or h16_A0232 or h16_B2444 or h16_B0322 or h16_A0745 or h16_B0212 or h16_B0421 or h16_B1751 or h16_B0737 or h16_A1114 or exaC or h16_B1735 or h16_B1534.

menaquinol-7 biosynthesis
- DMKH2 + S-adenosyl-L-methionine -> S-adenosyl-L-homocysteine + H+ + MQH2 in the cytosol. RXN-9191 (EC 2.1.1.163), encoded by menG2 or menG3.

Cysteine and methionine metabolism
- L-homocysteine + 5-methyltetrahydropteroyl mono-L-glutamate -> L-methionine + 5,6,7,8-tetrahydrofolate in the cytosol. HOMOCYSMETB12-RXN, encoded by bhmT and metH.
- O-acetyl-L-serine + thiosulfate -> H+ + S-sulfo-L-cysteine + acetate in the cytosol. SULFOCYS-RXN (EC 2.5.1.144), encoded by cysK1 or cysK4 or cysK2.

Central Metabolism
- 2 putrescine -> sym-homospermidine + ammonium in the cytosol. 2.5.1.44-RXN, encoded by hss.
- D-ribulose-1,5-bisphosphate + H2O + CO2 -> 2 H+ + 2 3-phospho-D-glycerate in the cytosol. RIBULOSE-BISPHOSPHATE-CARBOXYLASE-RXN (EC 4.1.1.39), encoded by (cbbS2 and cbbL2) or (cbbSp and cbbLp).

sucrose degradation I (sucrose phosphotransferase)
- sucrose 6G-phosphate + H2O -> β-D-fructofuranose + β-D-glucose 6-phosphate in the cytosol. 3.2.1.26-RXN, encoded by PHG279.

superpathway of L-cysteine biosynthesis (fungi)
- H2O + L-cystathionine -> L-homocysteine + pyruvate + ammonium in the cytosol. CYSTATHIONINE-BETA-LYASE-RXN (EC 4.4.1.13), encoded by metC.

Stickland Reaction
- D-alanine + 2-oxoglutarate <-> L-glutamate + pyruvate in the cytosol. D-ALANINE-AMINOTRANSFERASE-RXN (EC 2.6.1.21), encoded by dat.

L-lysine biosynthesis I
- L-aspartate 4-semialdehyde + pyruvate <-> H+ + H2O + (2S,4S)-4-hydroxy-2,3,4,5-tetrahydrodipicolinate in the cytosol. DIHYDRODIPICSYN-RXN (EC 4.3.3.7), encoded by dapA1 or dapA3 or dapA4 or dapA2.

Fatty Acid Metabolism
- H+ + malonyl-CoA -> CO2 + acetyl-CoA in the cytosol. MALONYL-COA-DECARBOXYLASE-RXN (EC 4.1.1.9), encoded by mcd.

3-chlorotoluene degradation II
- 3-chlorobenzaldehyde + NAD+ + H2O -> 3-chlorobenzoate + 2 H+ + NADH in the cytosol. RXN-9910 (EC 1.2.1.28), encoded by h16_A1772.

Cofactor and Prosthetic Group Metabolism
- ATP + GTP <-> pppGpp + AMP in the cytosol. GTPPYPHOSKIN-RXN (EC 2.7.6.5), encoded by spoT2 or spoT1.

Steroid biosynthesis
- oxygen + H+ + episterol + NADPH -> NADP+ + ergosta-5,7,24(28)-trien-3β-ol + 2 H2O in the cytosol. RXN3O-218 (EC 1.14.19.20), encoded by h16_A2339 or h16_A2293.

superpathway of acetyl-CoA biosynthesis
- Pyruvate_dehydrogenase_dihydrolipoate + NAD+ <-> H+ + NADH + Pyruvate_dehydrogenase_lipoate in the cytosol. RXN0-1132 (EC 1.8.1.4), encoded by (pdhA1 and pdhB and pdhL) or odhL or lpdaA or h16_B1098.
- H+ + Pyruvate_dehydrogenase_lipoate + pyruvate -> Pyruvate_dehydrogenase_acetylDHlipoyl + CO2 in the cytosol. RXN0-1134 (EC 1.2.4.1), encoded by (pdhB and pdhL and pdhA1) or (odhL and pdhB and Q0JZ09 and bkdA2) or acoB or aceE or pdhA2.

Peptidoglycan Metabolism
- UDP-N-acetyl-α-D-glucosamine + undecaprenyl-diphospho-N-acetylmuramoyl-L-alanyl-γ-D-glutamyl-L-lysyl- D-alanyl-D-alanine -> H+ + UDP + ditrans,octacis-undecaprenyldiphospho-N-acetyl-(N-acetyl-β-D-glucosaminyl)muramoyl-L-alanyl-γ-D-glutamyl-L-lysyl-D-alanyl-D-alanine in the cytosol. RXN-8976 (EC 2.4.1.227), encoded by murG.

Alanine, aspartate and glutamate metabolism
- H+ + L-aspartate -> CO2 + L-alanine in the cytosol. ASPARTATE-4-DECARBOXYLASE-RXN, encoded by asdA or tyrB1 or h16_A1494 or tyrB2.

baicalein degradation (hydrogen peroxide detoxification)
- baicalein + hydrogen peroxide -> 2 H2O + 6,7-dehydrobaicalein in the cytosol. RXN-14240 (EC 1.11.1.7), encoded by h16_B0946.

Glutamate metabolism;Glutathione metabolism
- ATP + L-glutamate + L-cysteine -> γ-L-glutamyl-L-cysteine + phosphate + ADP + H+ in the cytosol. GLUTCYSLIG-RXN (EC 6.3.2.2), encoded by gshA.
- γ-L-glutamyl-L-cysteine + ATP + glycine -> phosphate + ADP + glutathione + H+ in the cytosol. GLUTATHIONE-SYN-RXN (EC 6.3.2.3), encoded by gshB.

Pentose phosphate pathway;Carbon fixation
- D-erythrose 4-phosphate + D-xylulose 5-phosphate <-> D-glyceraldehyde 3-phosphate + β-D-fructofuranose 6-phosphate in the cytosol. 2TRANSKETO-RXN (EC 2.2.1.1), encoded by cbbT2 or tktA or cbbTp.

4-methylcatechol degradation (ortho cleavage)
- succinyl-CoA + 4-methyl-3-oxoadipate -> succinate + 4-methyl-3-oxoadipyl-CoA in the cytosol. RXN-10085 (EC 2.8.3.6), encoded by pcaJ and pcaI.

L-phenylalanine degradation I (aerobic)
- L-phenylalanine + TETRA_H_BIOPTERIN + oxygen -> L-tyrosine + (6R)-4a-hydroxy-tetrahydrobiopterin in the cytosol. PHENYLALANINE-4-MONOOXYGENASE-RXN (EC 1.14.16.1), encoded by phhA.
- (6R)-4a-hydroxy-tetrahydrobiopterin <-> 7,8-di-H-biopterin + H2O in the cytosol. RXN-7908 (EC 4.2.1.96), encoded by phhB or h16_A0431.

superpathway of ergosterol biosynthesis I
- 2 (2E,6E)-farnesyl diphosphate + H+ + NADPH -> NADP+ + 2 diphosphate + squalene in the cytosol. RXN-13162-(NADP) (EC 2.5.1.21), encoded by h16_B0208.
- H+ + 2 (2E,6E)-farnesyl diphosphate + NADH -> 2 diphosphate + NAD+ + squalene in the cytosol. RXN-13162-(NAD) (EC 2.5.1.21), encoded by h16_B0208.

aromatic  glucosinolate activation
- H2O + glucotropaeolin -> H+ + β-D-glucopyranose + 2-benzyl-thiohydroximate-O-sulfate in the cytosol. RXN-12024 (EC 3.2.1.147), encoded by h16_A0250.

catechol degradation to beta-ketoadipate
- cis,cis-muconate + H+ -> CPD_741 in the cytosol. MUCONATE-CYCLOISOMERASE-RXN (EC 5.5.1.1), encoded by catB2 or catB1 or catB4 or catB3.
- CPD_741 <-> (4,5-dihydro-5-oxofuran-2-yl)-acetate in the cytosol. MUCONOLACTONE-DELTA-ISOMERASE-RXN (EC 5.3.3.4), encoded by catC3 or catC2 or catC or PHG393.

Lysine metabolism
- NADP+ + L-saccharopine + H2O -> (S)-2-amino-6-oxohexanoate + L-glutamate + H+ + NADPH in the cytosol. RXN3O-127 (EC 1.5.1.10), encoded by h16_A3346.

L-alanine biosynthesis III
- Unsulfurated_Sulfur_Acceptors + L-cysteine -> Sulfurated_Sulfur_Acceptors + L-alanine in the cytosol. RXN-12588 (EC 2.8.1.7), encoded by iscS or h16_B0494 or sufS or h16_B0136.

sulfur oxidation II (Fe+3-dependent)
- sulfite + H2O + 2 Fe3+ <-> sulfate + 2 H+ + 2 Fe2+ in the cytosol. FESO3OXI-RXN, encoded by h16_A3444 and h16_A3445.

Inorganic Ion Transport and Metabolism
- isethionate + FMNH2 + oxygen -> FMN + glycolaldehyde + H+ + sulfite + H2O in the cytosol. RXN-13418 (EC 1.14.14.5), encoded by ssuD1 or ssuD2.
- 2 (2E,6E)-farnesyl diphosphate <-> presqualene diphosphate + diphosphate in the cytosol. RXN-12263 (EC 2.5.1.103), encoded by h16_B0208.

proline to cytochrome bo oxidase electron transfer
- FAD + L-proline -> FADH2 + (S)-1-pyrroline-5-carboxylate + H+ in the cytosol. RXN0-7008 (EC 1.5.5.2), encoded by putA.

homolactic fermentation
- ATP + β-D-glucopyranose -> H+ + ADP + β-D-glucose 6-phosphate in the cytosol. RXN66-521, encoded by glk.

Steroid Metabolism
- 3-β-hydroxyandrost-5-en-17-one 3-sulfate + H2O -> 3-β-hydroxyandrost-5-en-17-one + H+ + sulfate in the cytosol. STERYL-SULFATASE-RXN (EC 3.1.6.2), encoded by h16_A1602.

Phosphate and sulfur
- sulfite + 5 H+ + 3 NADPH -> 3 NADP+ + hydrogen sulfide + 3 H2O in the cytosol. SULFITE-REDUCT-RXN (EC 1.8.1.2), encoded by h16_B2500 or cysI1.

Calvin cycle/Pentose phosphate pathway
- glutathione + methylglyoxal -> S_LACTOYL_GLUTATHIONE in the cytosol. GLYOXI-RXN (EC 4.4.1.5), encoded by h16_B0424 or gloA2 or gloA5 or h16_A0274 or gloA1 or h16_A2179.

oxygenic photosynthesis
- H+ + NADP+ + 2 Reduced_ferredoxins <-> NADPH + 2 Oxidized_ferredoxins in the cytosol. 1.18.1.2-RXN, encoded by h16_B0102 or h16_B0739.

superpathway of adenosylcobalamin salvage from cobinamide I
- adenosylcobinamide-GDP + α-ribazole 5'-phosphate <-> H+ + GMP + adenosylcobalamin 5'-phosphate in the cytosol. COBALAMIN5PSYN-RXN (EC 2.7.8.26), encoded by cobS1.

Triacylglycerol degradation
- H2O + tributyrin -> H+ + Butyrate + 1,2-dibutyrin in the cytosol. RXN-12086 (EC 3.1.1.3), encoded by h16_A1322.

heptaprenyl diphosphate biosynthesis
- 4 isopentenyl diphosphate + (2E,6E)-farnesyl diphosphate <-> 4 diphosphate + all-trans-heptaprenyl diphosphate in the cytosol. TRANS-HEXAPRENYLTRANSTRANSFERASE-RXN (EC 2.5.1.30), encoded by grcC.

L-phenylalanine degradation V
- CPD_14931 -> H2O + N10-formyldihydrofolate in the cytosol. RXN-13908 (EC 4.2.1.96), encoded by phhB or h16_A0431.

Biotin metabolism
- 2 Reduced_ferredoxins + dethiobiotin + 2 S-adenosyl-L-methionine + Sulfurated_Sulfur_Acceptors -> biotin + Unsulfurated_Sulfur_Acceptors + 2 5'-deoxyadenosine + 2 L-methionine + 2 Oxidized_ferredoxins in the cytosol. 2.8.1.6-RXN, encoded by bioB.

LIPOATE METABOLISM
- H+ + ATP + (R)-lipoate <-> (lipoyl)adenylate + diphosphate in the cytosol. RXN-8654, encoded by h16_B0148.

Starch and sucrose metabolism
- ATP + β-D-fructofuranose <-> ADP + H+ + β-D-fructofuranose 6-phosphate in the cytosol. FRUCTOKINASE-RXN (EC 2.7.1.4), encoded by frcK.
- α,α-trehalose + H2O -> 2 β-D-glucopyranose in the cytosol. TREHALA-RXN (EC 3.2.1.28), encoded by treA and h16_A0430.

Amino Acid Metabolism
- NAD+ + H2O + L-alanine <-> pyruvate + H+ + ammonium + NADH in the cytosol. ALANINE-DEHYDROGENASE-RXN (EC 1.4.1.1), encoded by ald.
- NAD+ + H2O + L-glutamate-5-semialdehyde -> 2 H+ + L-glutamate + NADH in the cytosol. RXN-14116 (EC 1.2.1.88), encoded by putA.

Phosphonate and phosphinate metabolism
- H2O + phosphonoacetate <-> H+ + acetate + phosphate in the cytosol. 3.11.1.2-RXN, encoded by h16_B1948 or phnA.

long chain fatty acid ester synthesis (engineered)
- UQ + ethanol -> acetaldehyde + UQH2 in the cytosol. RXN-11039 (EC 1.1.5.5), encoded by h16_A0861 or h16_A1591 or (PHG229 and PHG230).

Folate biosynthesis
- H2O + 7,8-dihydroneopterin 3'-triphosphate <-> 7,8-dihydroneopterin 3'-phosphate + H+ + diphosphate in the cytosol. H2NEOPTERINP3PYROPHOSPHOHYDRO-RXN (EC 3.6.1.67), no gene assigned.

Methane metabolism
- NAD+ + formate -> NADH + CO2 in the cytosol. 1.2.1.2-RXN (EC 1.17.1.9), encoded by (fdsA and h16_A2197 and h16_A2200 and h16_A2201 and fdwA and Q0K7K9 and Q0K9M8) or (fdoG and fdoH and fdoI).

phenylmercury acetate degradation
- NADPH + Hg2+ -> H+ + NADP+ + Hg0 in the cytosol. MERCURY-II-REDUCTASE-RXN (EC 1.16.1.1), encoded by h16_B1765.

Naphthalene degradation
- CPD_8815 + NADH + oxygen + 2 H+ -> 4-methylcatechol + CO2 + NAD+ + H2O in the cytosol. RXN-10078 (EC 1.14.13.1), encoded by h16_B0750 or h16_B0876 or h16_A1785.

4-oxopentanoate degradation
- NADP+ + (3R)-3-hydroxypentanoyl-CoA <-> H+ + NADPH + 3-oxopentanoyl-CoA in the cytosol. RXN-12560 (EC 1.1.1.36), encoded by phaB1 or phaB2 or phaB3.
- coenzyme A + 3-oxopentanoyl-CoA -> acetyl-CoA + propanoyl-CoA in the cytosol. RXN-12561 (EC 2.3.1.9), encoded by bktB or h16_A1887 or phaA or h16_B1369 or h16_A2148 or (h16_A0867 and h16_A0868 and h16_A0872) or (h16_B0381 and h16_B0380) or h16_A1528 or h16_A1720 or h16_A0170 or (h16_B0662 and h16_B0668) or h16_B1771 or h16_A1297 or h16_B0406 or h16_B0759 or PHG232 or h16_A0462 or h16_A1713.

pyruvate fermentation to butanoate
- butanoyl-CoA + FAD -> crotonyl-CoA + FADH2 in the cytosol. RXN-14193 (EC 1.3.8.1), encoded by h16_A0172.

Steroid degradation
- 5-androstene-3,17-dione <-> androst-4-ene-3,17-dione in the cytosol. RXN66-362 (EC 5.3.3.1), encoded by h16_B0602.

nitrate reduction III (dissimilatory)
- nitrate [cytosol] + UQH2 [cytosol] + 2 H+ [cytosol] -> nitrite [cytosol] + UQ [cytosol] + 2 PROTON [periplasm] + H2O [cytosol]. RXN0-3501, encoded by narG2 and narH and narI.

canavanine biosynthesis
- O-ureido-L-homoserine + ATP + L-aspartate -> diphosphate + AMP + H+ + canavaninosuccinate in the cytosol. RXN-10 (EC 6.3.4.5), encoded by argG.
- canavaninosuccinate -> L-canavanine + fumarate in the cytosol. RXN-22 (EC 4.3.2.1), encoded by argH.

Lipids
- acetyl-CoA + decanoyl-CoA -> coenzyme A + 3-oxododecanoyl-CoA in the cytosol. RXN-14274 (EC 2.3.1.16), encoded by (pcaF and A0AAE6DG15) or h16_B0390 or paaJ or h16_B0378 or h16_A1290.
- H2O + methylacrylyl-CoA -> (S)-3-hydroxy-isobutanoyl-CoA in the cytosol. METHYLACYLYLCOA-HYDROXY-RXN (EC 4.2.1.150), encoded by (phaA and h16_B0724) or (h16_A3307 and h16_A3311) or (h16_B1188 and crt) or h16_A1885 or h16_B0987 or h16_B2534 or h16_B0382 or h16_A2138 or (h16_B1741 and h16_B1742) or h16_B1738 or h16_A0142 or h16_A0464 or h16_A0461 or h16_A0179 or h16_A0100 or h16_A0810 or h16_A1889 or h16_B1773 or h16_A1716 or h16_B2478 or h16_A1526 or (h16_B0659 and h16_B0657) or h16_B0402 or h16_A2258 or h16_B0389 or h16_B0365 or h16_B1439 or (h16_A0865 and h16_A0873) or h16_A1719 or h16_B0756 or h16_A1699 or h16_B2156 or h16_A2979 or h16_B1914 or h16_A1101 or (h16_A3594 and h16_A3593) or h16_A3201 or h16_A1410 or h16_A1832 or h16_B1346 or h16_B0848 or h16_B0915 or abmC or (h16_B0419 and h16_B0420) or h16_B0698 or h16_A2291 or h16_B1905.

guanylyl molybdenum cofactor biosynthesis
- H+ + MoO2-molybdopterin cofactor + GTP <-> guanylyl molybdenum cofactor + diphosphate in the cytosol. RXN0-262 (EC 2.7.7.77), encoded by mobB3 or h16_A2480.

Coenzymes and prosthetic groups
- uroporphyrinogen-III + 2 S-adenosyl-L-methionine -> 2 S-adenosyl-L-homocysteine + H+ + precorrin-2 in the cytosol. RXN-13403 (EC 2.1.1.107), encoded by cysG or hemXD or nirE.
- protoporphyrin IX + Fe2+ <-> 2 H+ + protoheme in the cytosol. PROTOHEMEFERROCHELAT-RXN (EC 4.99.1.1), encoded by hemH.

ethylene biosynthesis III (microbes)
- 2 Fe2+ + 2 oxygen -> 2 Fe3+ + 2 superoxide in the cytosol. RXN-12541, spontaneous (no gene).

Synthesis and degradation of ketone bodies
- (S)-3-hydroxy-3-methylglutaryl-CoA -> acetoacetate + acetyl-CoA in the cytosol. HYDROXYMETHYLGLUTARYL-COA-LYASE-RXN (EC 4.1.3.4), encoded by hmgL2 or mvaB or hmgL1 or h16_A0186 or h16_A1547.

Pentose and glucuronate interconversions
- NADP+ + 2,5-dioxopentanoate + H2O <-> 2-oxoglutarate + 2 H+ + NADPH in the cytosol. 25-DIOXOVALERATE-DEHYDROGENASE-RXN (EC 1.2.1.26), encoded by h16_B0130.

Valine, leucine and isoleucine degradation;Valine, leucine and isoleucine biosynthesis
- L-valine + 2-oxoglutarate <-> L-glutamate + 3-methyl-2-oxobutanoate in the cytosol. BRANCHED-CHAINAMINOTRANSFERVAL-RXN (EC 2.6.1.42), encoded by h16_A0561.
- L-isoleucine + 2-oxoglutarate <-> L-glutamate + (S)-3-methyl-2-oxopentanoate in the cytosol. BRANCHED-CHAINAMINOTRANSFERILEU-RXN (EC 2.6.1.42), encoded by h16_A0561.